Urea cycle in Bifidobacterium animalis lactis DSM 10140
Subsystem of AGORA 1.03 Bifidobacterium animalis lactis DSM 10140, a genome-scale metabolic model of Bifidobacterium animalis lactis DSM 10140. It holds 5 reactions and 4 genes.

reaction | equation | compartment | EC | gene rule | PMID
ACGS: N-acetylglutamate synthase | Acetyl-CoA + L-glutamate(1-) -> N-acetyl-L-glutamate(2-) + CoA + H+ | cytosol | 2.3.1.1 | 555970.12.peg.741 or 555970.12.peg.884 | -
AGPR: N-acetyl-g-glutamyl-phosphate reductase | 2-acetamido-5-oxopentanoate + NADP+ + phosphate <-> N-acetyl-L-gamma-glutamyl phosphate(3-) + H+ + NADPH | cytosol | 1.2.1.38 | 555970.12.peg.740 | -
G5SADs: L-Glutamate 5-Semialdehyde Dehydratase (Spontaneous) | L-Glutamate 5-semialdehyde -> 1-Pyrroline-5-carboxylate + H2O + H+ | cytosol | - | - | -
OCBT: ornithine carbamoyltransferase | Carbamoyl phosphate + Ornithine <-> L-citrulline + H+ + phosphate | cytosol | 2.1.3.3 | 555970.12.peg.744 | -
ORNDC: Ornithine Decarboxylase | H+ + Ornithine -> CO2 + Putrescine | cytosol | 4.1.1.17 | - | -